A KEGG organism pathway
Organism: Polaribacter sp. ALD11 (Prokaryotes > Bacteria > Bacteroidota > Polaribacter)
The steps and any description are KEGG's general ones. This genome's genes are matched to them by orthology.
Only part of this genome's gene assignments is listed here.

## Genes
  CW731_12590: polyribonucleotide nucleotidyltransferase [K00962; EC 2.7.7.8]
  CW731_13770: crossover junction endodeoxyribonuclease RuvC [K01159; EC 3.1.21.10]
  dnaB (CW731_01625): replicative DNA helicase [K02314; EC 5.6.2.3]
  dnaG (CW731_12560): DNA primase [K02316; EC 2.7.7.101]
  CW731_09130: DNA polymerase I [K02335; EC 2.7.7.7]
  CW731_05880: DNA polymerase III subunit alpha [K02337; EC 2.7.7.7]
  dnaN (CW731_06140): DNA polymerase III subunit beta [K02338; EC 2.7.7.7]
  holA (CW731_01160): DNA polymerase III subunit delta [K02340; EC 2.7.7.7]
  CW731_09865: DNA polymerase III subunit delta' [K02341; EC 2.7.7.7]
  CW731_01255: DNA polymerase III subunit epsilon [K02342; EC 2.7.7.7]
  CW731_05035: 3'-5' exonuclease [K02342; EC 2.7.7.7]
  CW731_06810: DNA polymerase III subunit epsilon [K02342; EC 2.7.7.7]
  CW731_12855: DNA polymerase III subunit epsilon [K02342; EC 2.7.7.7]
  CW731_04435: DNA polymerase III subunit gamma/tau [K02343; EC 2.7.7.7]
  CW731_01375: DNA topoisomerase III [K03169; EC 5.6.2.1]
  CW731_08900: Holliday junction branch migration DNA helicase RuvB [K03551; EC 5.6.2.4]
  recA (CW731_10930): recombination protein RecA [K03553]
  recO (CW731_09705): DNA repair protein RecO (recombination protein O) [K03584]
  recN (CW731_04960): DNA repair protein RecN (Recombination protein N) [K03631]
  CW731_03390: ATP-dependent DNA helicase RecQ [K03654; EC 5.6.2.4]
  CW731_05310: RecQ family ATP-dependent DNA helicase [K03654; EC 5.6.2.4]
  recQ (CW731_14425): DNA helicase RecQ [K03654; EC 5.6.2.4]
  CW731_01240: ATP-dependent DNA helicase RecG [K03655; EC 5.6.2.4]
  CW731_11600: transcriptional regulator [K03655; EC 5.6.2.4]
  CW731_01455: ATP-dependent DNA helicase [K03657; EC 5.6.2.4]
  priA (CW731_03370): primosomal protein N' [K04066; EC 5.6.2.4]
  recJ (CW731_12360): single-stranded-DNA-specific exonuclease [K07462; EC 3.1.-.-]
  CW731_09885: hypothetical protein [K16899; EC 5.6.2.4, 3.1.-.-]

Name of this pathway: Homologous recombination - Polaribacter sp. ALD11
KEGG pathway poa03440
Class: Genetic Information Processing > Replication and repair
